A KEGG organism pathway
Organism: Staphylococcus xylosus C2a (Prokaryotes > Bacteria > Bacilli > Staphylococcus)
Projected from a reference pathway through KEGG orthologs, so not all of it need apply to this organism.

[Reaction sequence 1]
1) UMP <=> UDP. ATP + UMP <=> ADP + UDP (R00158, EC 2.7.4.22). Catalysed by uridylate kinase: pyrH (SXYL_01626).
2) UDP <=> UTP. ATP + UDP <=> ADP + UTP (R00156, EC 2.7.4.6). Catalysed by nucleoside-diphosphate kinase: ndk (SXYL_01382).
3) UTP => CTP. ATP + UTP + Ammonia <=> ADP + Orthophosphate + CTP (R00571, EC 6.3.4.2). Catalysed by CTP synthase: pyrG (SXYL_00807). Alternatively: ATP + UTP + L-Glutamine + H2O <=> ADP + Orthophosphate + CTP + L-Glutamate (R00573, EC 6.3.4.2). Catalysed by CTP synthase: pyrG.
4) CTP <=> CDP. ATP + CDP <=> ADP + CTP (R00570, EC 2.7.4.6). Catalysed by nucleoside-diphosphate kinase: ndk.

[Reaction sequence 2]
1) ADP => dADP. dADP + Thioredoxin disulfide + H2O <=> Thioredoxin + ADP (R02017, EC 1.17.4.1). Catalysed by ribonucleoside-diphosphate reductase alpha chain: nrdE (SXYL_02118); ribonucleoside-diphosphate reductase beta chain: nrdF (SXYL_02117).
2) dADP => dATP. ATP + dADP <=> ADP + dATP (R01137, EC 2.7.4.6). Catalysed by nucleoside-diphosphate kinase: ndk.
3) New starting compound: GDP => dGDP. dGDP + Thioredoxin disulfide + H2O <=> GDP + Thioredoxin (R02019, EC 1.17.4.1). Catalysed by ribonucleoside-diphosphate reductase alpha chain: nrdE; ribonucleoside-diphosphate reductase beta chain: nrdF.
4) dGDP => dGTP. ATP + dGDP <=> ADP + dGTP (R01857, EC 2.7.4.6). Catalysed by nucleoside-diphosphate kinase: ndk.
5) New starting compound: CDP => dCDP. dCDP + Thioredoxin disulfide + H2O <=> Thioredoxin + CDP (R02024, EC 1.17.4.1). Catalysed by ribonucleoside-diphosphate reductase alpha chain: nrdE; ribonucleoside-diphosphate reductase beta chain: nrdF.
6) dCDP <=> dCTP. ATP + dCDP <=> ADP + dCTP (R02326, EC 2.7.4.6). Catalysed by nucleoside-diphosphate kinase: ndk.
7) New starting compound: UDP => dUDP. dUDP + Thioredoxin disulfide + H2O <=> Thioredoxin + UDP (R02018, EC 1.17.4.1). Catalysed by ribonucleoside-diphosphate reductase alpha chain: nrdE; ribonucleoside-diphosphate reductase beta chain: nrdF.
8) dUDP <=> dUTP. ATP + dUDP <=> ADP + dUTP (R02331, EC 2.7.4.6). Catalysed by nucleoside-diphosphate kinase: ndk.

[Reaction sequence 3]
1) L-Glutamine => Carbamoyl phosphate. 2 ATP + L-Glutamine + HCO3- + H2O <=> 2 ADP + Orthophosphate + L-Glutamate + Carbamoyl phosphate (R00575, EC 6.3.5.5). Catalysed by carbamoyl-phosphate synthase large subunit: carB (SXYL_01686); carbamoyl-phosphate synthase small subunit: carA (SXYL_01687).
2) Carbamoyl phosphate => N-Carbamoyl-L-aspartate. Carbamoyl phosphate + L-Aspartate <=> Orthophosphate + N-Carbamoyl-L-aspartate (R01397, EC 2.1.3.2). Catalysed by aspartate carbamoyltransferase catalytic subunit: pyrB (SXYL_01689).
3) N-Carbamoyl-L-aspartate <=> (S)-Dihydroorotate. (S)-Dihydroorotate + H2O <=> N-Carbamoyl-L-aspartate (R01993, EC 3.5.2.3). Catalysed by dihydroorotase: pyrC (SXYL_01688).
4) (S)-Dihydroorotate <=> Orotate. (S)-Dihydroorotate + Fumarate <=> Orotate + Succinate (R01867, EC 1.3.98.1). Catalysed by dihydroorotate dehydrogenase (fumarate): pyrD (SXYL_00310).
5) Orotate + 5-Phospho-alpha-D-ribose 1-diphosphate <=> Orotidine 5'-phosphate. Orotidine 5'-phosphate + Diphosphate <=> Orotate + 5-Phospho-alpha-D-ribose 1-diphosphate (R01870, EC 2.4.2.10). Catalysed by orotate phosphoribosyltransferase: pyrE (SXYL_01684).
6) Orotidine 5'-phosphate => UMP. Orotidine 5'-phosphate <=> UMP + CO2 (R00965, EC 4.1.1.23). Catalysed by orotidine-5'-phosphate decarboxylase: pyrF (SXYL_01685).

[Reaction sequence 4 (genes listed for only part of it)]
1) UDP => dUDP. Reaction R02018 (nrdE, nrdF), as in step 7 of reaction sequence 2.
2) dUDP <=> dUTP. Reaction R02331 (ndk), as in step 8 of reaction sequence 2.
3) dUTP => dUMP. Reaction R02100. No gene is listed for this step.
4) dUMP => dTMP. dUMP + 5,10-Methylenetetrahydrofolate <=> Dihydrofolate + dTMP (R02101, EC 2.1.1.45). Catalysed by thymidylate synthase: thyA (SXYL_01416).
5) dTMP => dTDP. ATP + dTMP <=> ADP + dTDP (R02094, EC 2.7.4.9). Catalysed by dTMP kinase: tmk (SXYL_02449).
6) dTDP <=> dTTP. ATP + dTDP <=> ADP + dTTP (R02093, EC 2.7.4.6). Catalysed by nucleoside-diphosphate kinase: ndk.

[Further reactions]
- 3-Ureidopropionate => beta-Alanine. 3-Ureidopropionate + H2O <=> beta-Alanine + CO2 + Ammonia (R00905, EC 3.5.1.6). Catalysed by beta-ureidopropionase / N-carbamoyl-L-amino-acid hydrolase: amaB (SXYL_02497).
- (R)-3-Ureidoisobutyrate => (R)-3-Amino-2-methylpropanoate. (R)-3-Ureidoisobutyrate + H2O <=> (R)-3-Amino-2-methylpropanoate + CO2 + Ammonia (R04666, EC 3.5.1.6). Catalysed by beta-ureidopropionase / N-carbamoyl-L-amino-acid hydrolase: amaB.
- Uracil => UMP. UMP + Diphosphate <=> Uracil + 5-Phospho-alpha-D-ribose 1-diphosphate (R00966, EC 2.4.2.9). Catalysed by uracil phosphoribosyltransferase: upp (SXYL_00821); pyrimidine operon attenuation protein / uracil phosphoribosyltransferase: pyrR (SXYL_01691).
- Uridine => UMP. ATP + Uridine <=> ADP + UMP (R00964, EC 2.7.1.48). Catalysed by uridine kinase: udk (SXYL_01249).
- Uracil <=> Pseudouridine 5'-phosphate. Uracil + D-Ribose 5-phosphate <=> Pseudouridine 5'-phosphate + H2O (R01055, EC 4.2.1.70). Catalysed by pseudouridylate synthase: psuG (SXYL_00262).
- Uridine => UMP. UTP + Uridine <=> UDP + UMP (R00967). Catalysed by uridine kinase: udk.
- Uridine => UMP. GTP + Uridine <=> GDP + UMP (R00968, EC 2.7.1.48). Catalysed by uridine kinase: udk.
- Uridine => UMP. ITP + Uridine <=> IDP + UMP (R00970). Catalysed by uridine kinase: udk.
- Uridine <=> Uracil. Uridine + Orthophosphate <=> Uracil + alpha-D-Ribose 1-phosphate (R01876, EC 2.4.2.2). Catalysed by pyrimidine-nucleoside phosphorylase: pdp (SXYL_00796).
- Uridine => UMP. dGTP + Uridine <=> dGDP + UMP (R01880). Catalysed by uridine kinase: udk.
- Uridine => UMP. dTTP + Uridine <=> dTDP + UMP (R02097). Catalysed by uridine kinase: udk.
- Uridine => UMP. dCTP + Uridine <=> dCDP + UMP (R02327). Catalysed by uridine kinase: udk.
- Uridine => UMP. dUTP + Uridine <=> dUDP + UMP (R02332). Catalysed by uridine kinase: udk.
- dUMP => dUDP. ATP + dUMP <=> ADP + dUDP (R02098, EC 2.7.4.9). Catalysed by dTMP kinase: tmk.
- Deoxyuridine => dUMP. ATP + Deoxyuridine <=> ADP + dUMP (R02099, EC 2.7.1.21). Catalysed by thymidine kinase: tdk (SXYL_00814).
- Deoxyuridine <=> Uracil. Deoxyuridine + Orthophosphate <=> Uracil + 2-Deoxy-D-ribose 1-phosphate (R02484, EC 2.4.2.2). Catalysed by pyrimidine-nucleoside phosphorylase: pdp.
- Thymidine => dTMP. ATP + Thymidine <=> ADP + dTMP (R01567, EC 2.7.1.21). Catalysed by thymidine kinase: tdk.
- Thymidine <=> Thymine + 2-Deoxy-D-ribose 1-phosphate. Thymidine + Orthophosphate <=> Thymine + 2-Deoxy-D-ribose 1-phosphate (R01570, EC 2.4.2.2). Catalysed by pyrimidine-nucleoside phosphorylase: pdp.
- Cytosine <=> Cytidine. Cytidine + Orthophosphate <=> Cytosine + alpha-D-Ribose 1-phosphate (R02296, EC 2.4.2.2). Catalysed by pyrimidine-nucleoside phosphorylase: pdp.
- Cytidine => CMP. ATP + Cytidine <=> ADP + CMP (R00513, EC 2.7.1.48). Catalysed by uridine kinase: udk.
- Cytidine => CMP. UTP + Cytidine <=> UDP + CMP (R00516). Catalysed by uridine kinase: udk.
- CMP <=> CDP. ATP + CMP <=> ADP + CDP (R00512, EC 2.7.4.25). Catalysed by CMP/dCMP kinase: cmk (SXYL_01374).
- dCMP => dUMP. dCMP + H2O <=> dUMP + Ammonia (R01663, EC 3.5.4.12). Catalysed by dCMP deaminase: comEB (SXYL_01269).
- Deoxycytidine => dCMP. ATP + Deoxycytidine <=> ADP + dCMP (R01666, EC 2.7.1.74). Catalysed by deoxyadenosine/deoxycytidine kinase: SXYL_02302.
- dCMP <=> dCDP. ATP + dCMP <=> ADP + dCDP (R01665, EC 2.7.4.25). Catalysed by CMP/dCMP kinase: cmk.
- 2'-Deoxy-5-hydroxymethylcytidine-5'-diphosphate => 2'-Deoxy-5-hydroxymethylcytidine-5'-triphosphate. 2'-Deoxy-5-hydroxymethylcytidine-5'-diphosphate + ATP <=> 2'-Deoxy-5-hydroxymethylcytidine-5'-triphosphate + ADP (R00139, EC 2.7.4.6). Catalysed by nucleoside-diphosphate kinase: ndk.
- Deoxycytidine => Deoxyuridine. Deoxycytidine + H2O <=> Deoxyuridine + Ammonia (R02485, EC 3.5.4.5). Catalysed by cytidine deaminase: cdd (SXYL_01288).
- Cytidine => CMP. GTP + Cytidine <=> GDP + CMP (R00517, EC 2.7.1.48). Catalysed by uridine kinase: udk.
- Cytidine => CMP. dATP + Cytidine <=> dADP + CMP (R01548). Catalysed by uridine kinase: udk.
- Cytidine => Uridine. Cytidine + H2O <=> Uridine + Ammonia (R01878, EC 3.5.4.5). Catalysed by cytidine deaminase: cdd.
- Cytidine => CMP. dGTP + Cytidine <=> dGDP + CMP (R02091). Catalysed by uridine kinase: udk.
- Cytidine => CMP. dCTP + Cytidine <=> dCDP + CMP (R02371). Catalysed by uridine kinase: udk.
- Cytidine => CMP. dUTP + Cytidine <=> dUDP + CMP (R02372). Catalysed by uridine kinase: udk.
- 2',3'-Cyclic UMP => 3'-UMP. 2',3'-Cyclic UMP + H2O <=> 3'-UMP (R03538, EC 3.1.4.16). Catalysed by 2',3'-cyclic-nucleotide 2'-phosphodiesterase / 3'-nucleotidase: SXYL_01908; 2',3'-cyclic-nucleotide 2'-phosphodiesterase: SXYL_01594.
- 3'-UMP => Uridine. 3'-UMP + H2O <=> Uridine + Orthophosphate (R01877, EC 3.1.3.6). Catalysed by 2',3'-cyclic-nucleotide 2'-phosphodiesterase / 3'-nucleotidase: SXYL_01908.
- 2',3'-Cyclic CMP => 3'-CMP. 2',3'-Cyclic CMP + H2O <=> 3'-CMP (R03929, EC 3.1.4.16). Catalysed by 2',3'-cyclic-nucleotide 2'-phosphodiesterase / 3'-nucleotidase: SXYL_01908; 2',3'-cyclic-nucleotide 2'-phosphodiesterase: SXYL_01594.
- 3'-CMP => Cytidine. 3'-CMP + H2O <=> Cytidine + Orthophosphate (R02370, EC 3.1.3.6). Catalysed by 2',3'-cyclic-nucleotide 2'-phosphodiesterase / 3'-nucleotidase: SXYL_01908.

The pathway described above: Pyrimidine metabolism - Staphylococcus xylosus C2a
KEGG pathway sxo00240
Class: Metabolism > Nucleotide metabolism

[Modules complete in this genome]
- Pyrimidine ribonucleotide biosynthesis, UMP => UDP/UTP,CDP/CTP (M00052)
- Deoxyribonucleotide biosynthesis, ADP/GDP/CDP/UDP => dATP/dGTP/dCTP/dUTP (M00053)
